Lreu_LR6 (Lactobacillus_reuteri_MM41A_GEM): Nucleotide Metabolism
Organism: Limosilactobacillus reuteri
3 reactions and 5 genes.
The model file names no subsystems; reactions are grouped by the subsystem or pathway that their identifiers have in BiGG, VMH, KEGG or MetaCyc, so a group may be only a fragment of its pathway.

- AMP + Inorganic triphosphate <-> ADP + Diphosphate in the cytosol. Adenylate kinase (Inorganic triphosphate) (EC 2.7.4.3), encoded by DKZ32_00755. MetaNetX MNXR95451.
- ATP + Ammonium + UTP -> ADP + CTP + 2 H+ + Phosphate in the cytosol. CTP synthase  NH3 (EC 6.3.4.2), encoded by DKZ32_03345 or DKZ32_02420. Rhea 16597, 16598; KEGG R00571; MetaNetX MNXR96944.
- (S)-Dihydroorotate + NAD+ -> H+ + NADH + Orotate in the cytosol. Dihydoorotic acid dehydrogenase NAD, encoded by LLMG_RS05610_missing and DKZ32_00900. Closed in the default model.

Genes: DKZ32_00755, DKZ32_03345, DKZ32_02420, LLMG_RS05610_missing, DKZ32_00900